Citrate cycle (TCA cycle) - Streptomyces sp. 11-1-2
KEGG pathway strq00020
Organism: Streptomyces sp. 11-1-2 (Prokaryotes > Bacteria > Actinomycetota > Streptomyces)
Projected from a reference pathway through KEGG orthologs, so not all of it need apply to this organism.
Only part of this genome's gene assignments is listed here.
Class: Metabolism > Carbohydrate metabolism

Reactions:
- Enzyme N6-(dihydrolipoyl)lysine <=> Enzyme N6-(lipoyl)lysine. Enzyme N6-(dihydrolipoyl)lysine + NAD+ <=> Enzyme N6-(lipoyl)lysine + NADH + H+ (R07618, EC 1.8.1.4). Catalysed by dihydrolipoyl dehydrogenase: lpdA (CGL27_14690), lpdA (CGL27_45030).
- Fumarate <=> (S)-Malate. (S)-Malate <=> Fumarate + H2O (R01082, EC 4.2.1.2). Catalysed by fumarate hydratase, class II: fumC (CGL27_03460), aspA (CGL27_30045).
- [Dihydrolipoyllysine-residue acetyltransferase] S-acetyldihydrolipoyllysine <=> Acetyl-CoA + Enzyme N6-(dihydrolipoyl)lysine. Acetyl-CoA + Enzyme N6-(dihydrolipoyl)lysine <=> CoA + [Dihydrolipoyllysine-residue acetyltransferase] S-acetyldihydrolipoyllysine (R02569, EC 2.3.1.12). Catalysed by pyruvate dehydrogenase E2 component (dihydrolipoyllysine-residue acetyltransferase): sucB (CGL27_14695).

Modules complete in this genome:
- Citrate cycle, second carbon oxidation, 2-oxoglutarate => oxaloacetate (M00011)
- Gluconeogenesis, oxaloacetate => fructose-6P (M00003)
